Path2Models BMID000000141139: Purine metabolism
Organism: Stenotrophomonas maltophilia (strain R551-3)
93 reactions and 107 genes.
The model assigns no subsystems; reactions are grouped by the KEGG pathway of their KEGG reaction, so a group may be only a fragment of its pathway. Arrows are two-way because the pipeline did not curate directions.

1. ATP:pyruvate 2-O-phosphotransferase (MNXR4545_i), EC 2.7.1.40
   pyruvate + ATP ⇌ H(+) + ADP + phosphoenolpyruvate  (intracellular)
   Genes: Smal_3214 or Smal_1656 or Smal_2422 or MetaCyc_GH1H_3287_MONOMER

2. GTP:pyruvate 2-O-phosphotransferase (MNXR59149_i), EC 2.7.1.40
   H(+) + pyruvate + GTP ⇌ H(+) + GDP(2-) + phosphoenolpyruvate  (intracellular)
   Genes: Smal_3214 or Smal_1656

3. 2'-Deoxyguanosine 5'-diphosphate:oxidized-thioredoxin 2'-oxidoreductase (MNXR55888_i), EC 1.17.4.1
   thioredoxin + GDP(2-) ⇌ thioredoxin disulfide + H2O + dGDP  (intracellular)
   Genes: Smal_0206 or Smal_0207 or Smal_2295 or Smal_2296 or MetaCyc_GH1H_2299_MONOMER

4. ATP:dGMP phosphotransferase (MNXR55214_i), EC 2.7.4.12, 2.7.4.8
   dGDP + ADP ⇌ ATP + dGMP(2-)  (intracellular)
   Genes: Smal_3260

5. 2'-Deoxyguanosine 5'-monophosphate phosphohydrolase (MNXR3881_i), EC 3.1.3.2, 3.1.3.31, 3.1.3.5, 3.1.3.6, 3.6.1.11
   H2O + dGMP(2-) ⇌ 2'-deoxyguanosine + phosphate  (intracellular)
   Genes: Smal_1458 or Smal_2603

6. ATP:deoxyguanosine 5'-phosphotransferase (MNXR1527_i), EC 2.7.1.113, 2.7.1.74
   H(+) + dGMP(2-) + ADP ⇌ ATP + 2'-deoxyguanosine  (intracellular)
   Genes: Smal_1458 or Smal_2603

7. Deoxyguanosine:orthophosphate ribosyltransferase (MNXR4525_i), EC 2.4.2.1, 2.4.2.4
   guanine + 2-deoxy-alpha-D-ribose 1-phosphate(2-) ⇌ 2'-deoxyguanosine + phosphate  (intracellular)

8. 2'-Deoxyguanosine 5'-triphosphate diphosphohydrolase (MNXR3894_i), EC 3.5.4.25, 3.6.1.-, 3.6.1.19, 3.6.1.23, 3.6.1.55, 3.6.1.56
   H2O + dGTP(3-) ⇌ H(+) + diphosphate(3-) + dGMP(2-)  (intracellular)
   Genes: Smal_3272

9. 5-phosphoribosylamine:diphosphate phospho-alpha-D-ribosyltransferase (glutamate-amidating) (MNXR55597_i), EC 2.4.2.14
   H2O + L-glutamine zwitterion + 5-phosphoribosyl diphosphate ⇌ diphosphate(3-) + 5-phosphonato-D-ribosylaminium(1-) + L-glutamate  (intracellular)
   Genes: Smal_0812 or MetaCyc_GH1H_830_MONOMER

10. Xanthosine-5'-phosphate:L-glutamine amido-ligase (AMP-forming) (MNXR32727_i), EC 6.3.4.1, 6.3.5.2
   H2O + 5'-xanthylate(2-) + ATP + L-glutamine zwitterion ⇌ 2 H(+) + diphosphate(3-) + GMP(3-) + AMP + L-glutamate  (intracellular)
   Genes: Smal_1672 or Smal_2384 or Smal_3985 or MetaCyc_GH1H_1724_MONOMER or MetaCyc_GH1H_2438_MONOMER or MetaCyc_GH1H_4065_MONOMER

11. 5'-Phosphoribosylformylglycinamide:L-glutamine amido-ligase (ADP-forming) (MNXR55855_i), EC 6.3.5.3
   H2O + ATP + L-glutamine zwitterion + N(2)-formyl-N(1)-(5-phospho-D-ribosyl)glycinamide(2-) ⇌ H(+) + 2-(Formamido)-N1-(5-prime-phosphoribosyl)acetamidine + ADP + L-glutamate + phosphate  (intracellular)
   Genes: Smal_0543 or MetaCyc_GH1H_555_MONOMER

12. 2-(Formamido)-N1-(5-phosphoribosyl)acetamidine cyclo-ligase (ADP-forming) (MNXR55853_i), EC 6.3.3.1
   H(+) + ATP + 2-(Formamido)-N1-(5-prime-phosphoribosyl)acetamidine ⇌ H(+) + 5-amino-1-(5-phosphonato-D-ribosyl)imidazol-3-ium + ADP + phosphate  (intracellular)
   Genes: Smal_0969 or MetaCyc_GH1H_1002_MONOMER

13. 5-amino-1-(5-phospho-D-ribosyl)imidazole:carbon-dioxide ligase (ADP-forming) (MNXR590_i), EC 6.3.4.18
   2 H(+) + 5-carboxylatoamino-1-(5-O-phosphonato-D-ribosyl)imidazole(3-) + ADP + phosphate ⇌ ATP + 5-amino-1-(5-phosphonato-D-ribosyl)imidazol-3-ium + bicarbonate  (intracellular)
   Genes: Smal_1371 or MetaCyc_GH1H_1408_MONOMER

14. 1-(5-phospho-D-ribosyl)-5-amino-4-imidazolecarboxylate carboxy-lyase (MNXR592_i), EC 4.1.1.21
   2 H(+) + 5-amino-1-(5-phosphonato-D-ribosyl)imidazole-4-carboxylate ⇌ CO(2) + 5-amino-1-(5-phosphonato-D-ribosyl)imidazol-3-ium  (intracellular)
   Genes: MetaCyc_GH1H_1140_MONOMER or MetaCyc_GH1H_1407_MONOMER or MetaCyc_GH1H_1408_MONOMER

15. ATP:carbamate phosphotransferase (MNXR1064_i), EC 2.7.2.2
   2 H(+) + carbamoyl phosphate(2-) + ADP ⇌ CO(2) + NH4(+) + ATP  (intracellular)

16. Xanthosine-5'-phosphate:ammonia ligase (AMP-forming) (MNXR2788_i), EC 6.3.4.1, 6.3.5.2
   2 H(+) + diphosphate(3-) + GMP(3-) + AMP ⇌ NH4(+) + 5'-xanthylate(2-) + ATP  (intracellular)
   Genes: Smal_1672 or Smal_2384 or Smal_3985 or MetaCyc_GH1H_1724_MONOMER

17. Deoxyadenosine aminohydrolase (MNXR1403_i), EC 3.5.4.17, 3.5.4.4
   H(+) + H2O + 2'-deoxyadenosine ⇌ NH4(+) + 2'-deoxyinosine  (intracellular)
   Genes: MetaCyc_GH1H_2980_MONOMER

18. Deoxyinosine:orthophosphate ribosyltransferase (MNXR4527_i), EC 2.4.2.1, 2.4.2.4
   hypoxanthine + 2-deoxy-alpha-D-ribose 1-phosphate(2-) ⇌ phosphate + 2'-deoxyinosine  (intracellular)

19. Adenosine aminohydrolase (MNXR466_i), EC 3.5.4.4
   H(+) + H2O + adenosine ⇌ NH4(+) + inosine  (intracellular)
   Genes: MetaCyc_GH1H_2980_MONOMER

20. Inosine 5'-monophosphate phosphohydrolase (MNXR3873_i), EC 3.1.3.1, 3.1.3.31, 3.1.3.5
   inosine + phosphate ⇌ IMP(2-) + H2O  (intracellular)
   Genes: Smal_1458 or Smal_2603 or MetaCyc_GH1H_53_MONOMER or MetaCyc_GH1H_2664_MONOMER

21. IMP:L-aspartate ligase (GDP-forming) (MNXR54990_i), EC 6.3.4.4
   H(+) + IMP(2-) + L-aspartate(1-) + GTP ⇌ 2 H(+) + GDP(2-) + N(6)-(1,2-dicarboxylatoethyl)-AMP(4-) + phosphate  (intracellular)
   Genes: Smal_3013 or MetaCyc_GH1H_3084_MONOMER

22. N6-(1,2-dicarboxyethyl)AMP AMP-lyase (fumarate-forming) (MNXR514_i), EC 4.3.2.2
   AMP + fumarate(2-) ⇌ N(6)-(1,2-dicarboxylatoethyl)-AMP(4-)  (intracellular)
   Genes: Smal_2627 or MetaCyc_GH1H_2688_MONOMER

23. ATP:GMP phosphotransferase (MNXR55568_i), EC 2.7.4.8
   H(+) + GMP(3-) + ATP ⇌ GDP(2-) + ADP  (intracellular)
   Genes: Smal_3260 or MetaCyc_GH1H_3333_MONOMER

24. guanosine-3',5'-bis(diphosphate) 3'-diphosphohydrolase (MNXR55843_i), EC 3.1.7.2
   H(+) + guanosine 3',5'-bis(diphosphate) + H2O ⇌ diphosphate(3-) + GDP(2-)  (intracellular)
   Genes: Smal_3258 or MetaCyc_GH1H_3331_MONOMER

25. polyribonucleotide:phosphate guanylyltransferase (MNXR59154_i), EC 2.7.7.8
   A 3'-phosphopolynucleotide + phosphate ⇌ GDP(2-) + A 3'-phosphopolynucleotide  (intracellular)
   Genes: Smal_2811

26. polyribonucleotide:phosphate adenylyltransferase (MNXR59152_i), EC 2.7.7.8
   A 3'-phosphopolynucleotide + phosphate ⇌ A 3'-phosphopolynucleotide + ADP  (intracellular)
   Genes: Smal_2811

27. ATP:polynucleotide adenylyltransferase (MNXR59150_i), EC 2.7.7.19, 2.7.7.48, 2.7.7.6
   ATP + A 3'-phosphopolynucleotide ⇌ diphosphate(3-) + A 3'-phosphopolynucleotide  (intracellular)
   Genes: Smal_0749 or Smal_0750 or Smal_0780 or Smal_3259

28. GTP:RNA guanylyltransferase (DNA-directed) (MNXR59156_i), EC 2.7.7.48, 2.7.7.6
   A 3'-phosphopolynucleotide + GTP ⇌ diphosphate(3-) + A 3'-phosphopolynucleotide  (intracellular)
   Genes: Smal_0749 or Smal_0750 or Smal_0780 or Smal_3259

29. ATP diphosphate-lyase (cyclizing; 3',5'-cyclic-AMP-forming) (MNXR485_i), EC 4.6.1.1
   ATP ⇌ diphosphate(3-) + 3',5'-cyclic AMP(1-)  (intracellular)
   Genes: Smal_2970 or MetaCyc_GH1H_3041_MONOMER

30. Deoxyadenosine 5'-triphosphate:DNA deoxynucleotidyltransferase (DNA-directed) (MNXR14582_i), EC 2.7.7.7
   diphosphate(3-) + DNA ⇌ dATP + DNA  (intracellular)
   Genes: Smal_0002 or Smal_0535 or Smal_0845 or Smal_0857 or Smal_0878 or Smal_1251 or Smal_2910 or Smal_3941

31. ATP:dADP phosphotransferase (MNXR55765_i), EC 2.7.4.6
   ATP + dADP ⇌ dATP + ADP  (intracellular)
   Genes: Smal_1656 or Smal_3214 or MetaCyc_GH1H_1708_MONOMER

32. dATP:pyruvate 2-O-phosphotransferase (MNXR59224_i), EC 2.7.1.40
   pyruvate + dATP ⇌ H(+) + dADP + phosphoenolpyruvate  (intracellular)
   Genes: Smal_3214 or Smal_1656

33. 2'-Deoxyadenosine 5'-diphosphate:oxidized-thioredoxin 2'-oxidoreductase (MNXR55886_i), EC 1.17.4.1
   thioredoxin + ADP ⇌ thioredoxin disulfide + H2O + dADP  (intracellular)
   Genes: Smal_0206 or Smal_0207 or Smal_2295 or Smal_2296 or MetaCyc_GH1H_2299_MONOMER or MetaCyc_GH1H_206_MONOMER or MetaCyc_GH1H_207_MONOMER or MetaCyc_GH1H_2349_MONOMER or MetaCyc_GH1H_2350_MONOMER

34. ATP:dAMP phosphotransferase (MNXR55198_i), EC 2.7.4.11, 2.7.4.3
   dADP + ADP ⇌ ATP + dAMP  (intracellular)
   Genes: Smal_3302

35. 2'-Deoxyadenosine 5'-monophosphate phosphohydrolase (MNXR3879_i), EC 3.1.3.5
   H2O + dAMP ⇌ 2'-deoxyadenosine + phosphate  (intracellular)
   Genes: Smal_1458 or Smal_2603

36. ATP:deoxyadenosine 5'-phosphotransferase (MNXR1405_i), EC 2.7.1.74, 2.7.1.76
   H(+) + dAMP + ADP ⇌ ATP + 2'-deoxyadenosine  (intracellular)
   Genes: Smal_1458 or Smal_2603

37. Deoxyadenosine:orthophosphate ribosyltransferase (MNXR4523_i), EC 2.4.2.1, 2.4.2.4
   adenine + 2-deoxy-alpha-D-ribose 1-phosphate(2-) ⇌ 2'-deoxyadenosine + phosphate  (intracellular)

38. dGTP:pyruvate 2-O-phosphotransferase (MNXR59293_i), EC 2.7.1.40
   pyruvate + dGTP(3-) ⇌ H(+) + dGDP + phosphoenolpyruvate  (intracellular)
   Genes: Smal_3214 or Smal_1656

39. ATP:dGDP phosphotransferase (MNXR55762_i), EC 2.7.4.6
   H(+) + ATP + dGDP ⇌ dGTP(3-) + ADP  (intracellular)
   Genes: Smal_1656 or Smal_3214 or MetaCyc_GH1H_1708_MONOMER

40. Deoxyguanosine 5'-triphosphate:DNA deoxynucleotidyltransferase (DNA-directed) (MNXR14583_i), EC 2.7.7.7
   diphosphate(3-) + DNA ⇌ dGTP(3-) + DNA  (intracellular)
   Genes: Smal_0002 or Smal_0535 or Smal_0845 or Smal_0857 or Smal_0878 or Smal_1251 or Smal_2910 or Smal_3941

41. AMP:diphosphate phospho-D-ribosyltransferase (MNXR54984_i), EC 2.4.2.7, 2.4.2.8
   adenine + 5-phosphoribosyl diphosphate ⇌ diphosphate(3-) + AMP  (intracellular)
   Genes: Smal_1628 or MetaCyc_GH1H_1680_MONOMER

42. IMP:diphosphate phospho-D-ribosyltransferase (MNXR55640_i), EC 2.4.2.8
   hypoxanthine + 5-phosphoribosyl diphosphate ⇌ diphosphate(3-) + IMP(2-)  (intracellular)
   Genes: Smal_2967 or MetaCyc_GH1H_3038_MONOMER

43. IMP:NAD+ oxidoreductase (MNXR3100_i), EC 1.1.1.205
   H(+) + NADH(2-) + 5'-xanthylate(2-) ⇌ IMP(2-) + H2O + NAD(+)  (intracellular)
   Genes: Smal_1670 or MetaCyc_GH1H_1722_MONOMER

44. Inosine 5'-triphosphate pyrophosphohydrolase (MNXR3904_i), EC 3.6.1.-, 3.6.1.19, 3.6.1.8
   H2O + ITP(3-) ⇌ H(+) + diphosphate(3-) + IMP(2-)  (intracellular)
   Genes: Smal_3078 or Smal_3272

45. IMP 1,2-hydrolase (decyclizing) (MNXR3099_i), EC 2.1.2.3, 3.5.4.10
   IMP(2-) + H2O ⇌ 5-formamido-1-(5-phospho-D-ribosyl)imidazole-4-carboxamide(2-)  (intracellular)
   Genes: Smal_3662 or MetaCyc_GH1H_3738_MONOMER

46. 10-Formyltetrahydrofolate:5'-phosphoribosyl-5-amino-4-imidazolecarboxamide formyltransferase (MNXR588_i), EC 2.1.2.3
   10-formyltetrahydrofolate(2-) + 5-amino-1-(5-phospho-D-ribosyl)imidazole-4-carboxamide(2-) ⇌ 5-formamido-1-(5-phospho-D-ribosyl)imidazole-4-carboxamide(2-) + (6S)-5,6,7,8-tetrahydrofolate  (intracellular)
   Genes: Smal_3662 or Smal_0965 or Smal_1107 or MetaCyc_GH1H_3738_MONOMER

47. 5-formaminoimidazole-4-carboxamide-1-beta-D-ribofuranosyl 5'-monophosphate synthetase (MNXR589_i), EC 6.3.4.-
   ATP + 5-amino-1-(5-phospho-D-ribosyl)imidazole-4-carboxamide(2-) + formate ⇌ 5-formamido-1-(5-phospho-D-ribosyl)imidazole-4-carboxamide(2-) + ADP + phosphate  (intracellular)
   Genes: Smal_3662

48. 10-Formyltetrahydrofolate:5'-phosphoribosylglycinamide formyltransferase (MNXR2551_i), EC 2.1.2.2
   H(+) + N(2)-formyl-N(1)-(5-phospho-D-ribosyl)glycinamide(2-) + (6S)-5,6,7,8-tetrahydrofolate ⇌ 10-formyltetrahydrofolate(2-) + N(1)-(5-phospho-D-ribosyl)glycinamide(1-)  (intracellular)
   Genes: Smal_0965 or Smal_1107 or Smal_3662 or MetaCyc_GH1H_998_MONOMER

49. 5-Phospho-D-ribosylamine:glycine ligase (ADP-forming) (MNXR4421_i), EC 6.3.4.13
   H(+) + N(1)-(5-phospho-D-ribosyl)glycinamide(1-) + ADP + phosphate ⇌ glycine + ATP + 5-phosphonato-D-ribosylaminium(1-)  (intracellular)
   Genes: Smal_3665 or MetaCyc_GH1H_3741_MONOMER

50. 5'-Inosinate phosphoribohydrolase (MNXR56494_i), EC 3.2.2.12
   hypoxanthine + D-ribose 5-phosphate ⇌ IMP(2-) + H2O  (intracellular)
   Genes: Smal_2967

51. XMP:pyrophosphate phosphoribosyltransferase (MNXR56050_i), EC 2.4.2.22, 2.4.2.8
   9H-xanthine + 5-phosphoribosyl diphosphate ⇌ diphosphate(3-) + 5'-xanthylate(2-)  (intracellular)
   Genes: Smal_2967

52. GMP:diphosphate 5-phospho-alpha-D-ribosyltransferase (MNXR55611_i), EC 2.4.2.22, 2.4.2.7, 2.4.2.8
   guanine + 5-phosphoribosyl diphosphate ⇌ diphosphate(3-) + GMP(3-)  (intracellular)
   Genes: Smal_2967 or Smal_1628 or MetaCyc_GH1H_3038_MONOMER

53. Guanosine 5'-monophosphate phosphohydrolase (MNXR3882_i), EC 3.1.3.1, 3.1.3.2, 3.1.3.25, 3.1.3.31, 3.1.3.5, 3.1.3.6, 3.6.1.11
   guanosine + phosphate ⇌ GMP(3-) + H2O  (intracellular)
   Genes: Smal_1458 or Smal_2603 or MetaCyc_GH1H_53_MONOMER or MetaCyc_GH1H_2664_MONOMER

54. GTP diphosphohydrolase (diphosphate-forming) (MNXR3897_i), EC 3.5.4.25, 3.6.1.19, 3.6.1.55, 3.6.1.8, 3.6.1.9
   H2O + GTP ⇌ H(+) + diphosphate(3-) + GMP(3-)  (intracellular)
   Genes: Smal_3078 or Smal_3272

55. XTP pyrophosphohydrolase (MNXR3896_i), EC 3.6.1.-, 3.6.1.19
   H(+) + diphosphate(3-) + 5'-xanthylate(2-) ⇌ XTP(3-) + H2O  (intracellular)
   Genes: Smal_3272

56. ATP diphosphohydrolase (diphosphate-forming) (MNXR3901_i), EC 3.6.1.8, 6.5.1.1, 6.5.1.3
   H2O + ATP ⇌ H(+) + diphosphate(3-) + AMP  (intracellular)
   Genes: Smal_3078

57. 2'-Deoxyinosine-5'-triphosphate pyrophosphohydrolase (MNXR55792_i), EC 3.6.1.-, 3.6.1.19
   dITP + H2O ⇌ H(+) + diphosphate(3-) + dIMP  (intracellular)
   Genes: Smal_3272

58. GTP diphosphate-lyase (cyclizing; 3',5'-cyclic-GMP-forming) (MNXR2843_i), EC 4.6.1.1, 4.6.1.2
   diphosphate(3-) + 3',5'-cyclic GMP(1-) ⇌ GTP  (intracellular)
   Genes: Smal_2970

59. 1-(5'-Phosphoribosyl)-5-amino-4-imidazolecarboxamide:pyrophosphate phosphoribosyltransferase (MNXR54985_i), EC 2.4.2.7
   5-phosphoribosyl diphosphate + 5-amino-4-imidazolecarboxyamide ⇌ diphosphate(3-) + 5-amino-1-(5-phospho-D-ribosyl)imidazole-4-carboxamide(2-)  (intracellular)
   Genes: Smal_1628

60. 1-(5'-Phosphoribosyl)-5-amino-4-(N-succinocarboxamide)-imidazole AMP-lyase (MNXR515_i), EC 4.3.2.2
   (2S)-2-[5-amino-1-(5-O-phosphonato-beta-D-ribosyl)imidazole-4-carboxamido]succinate ⇌ 5-amino-1-(5-phospho-D-ribosyl)imidazole-4-carboxamide(2-) + fumarate(2-)  (intracellular)
   Genes: Smal_2627 or MetaCyc_GH1H_2688_MONOMER

61. Xanthosine 5'-phosphate phosphohydrolase (MNXR3872_i), EC 3.1.3.5
   H2O + 5'-xanthylate(2-) ⇌ xanthosine + phosphate  (intracellular)
   Genes: Smal_1458 or Smal_2603 or MetaCyc_GH1H_53_MONOMER or MetaCyc_GH1H_2664_MONOMER

62. Xanthosine ribohydrolase (MNXR56361_i), EC 3.2.2.1
   H2O + xanthosine ⇌ 9H-xanthine + beta-D-ribose  (intracellular)
   Genes: Smal_3255

63. Adenosine ribohydrolase (MNXR56080_i), EC 3.2.2.1, 3.2.2.7, 3.2.2.8
   H2O + adenosine ⇌ adenine + beta-D-ribose  (intracellular)
   Genes: Smal_3255

64. Inosine ribohydrolase (MNXR56144_i), EC 3.2.2.1, 3.2.2.2, 3.2.2.8
   H2O + inosine ⇌ hypoxanthine + beta-D-ribose  (intracellular)
   Genes: Smal_3255

65. Guanosine ribohydrolase (MNXR56161_i), EC 3.2.2.1, 3.2.2.2, 3.2.2.8
   H2O + guanosine ⇌ guanine + beta-D-ribose  (intracellular)
   Genes: Smal_3255

66. guanosine:phosphate alpha-D-ribosyltransferase (MNXR4524_i), EC 2.4.2.1, 2.4.2.15
   guanine + alpha-D-ribose 1-phosphate(2-) ⇌ guanosine + phosphate  (intracellular)

67. hypoxanthine:NAD+ oxidoreductase (MNXR3054_i), EC 1.1.1.204, 1.17.1.4
   H2O + hypoxanthine + NAD(+) ⇌ H(+) + NADH(2-) + 9H-xanthine  (intracellular)
   Genes: Smal_1991 or Smal_1992 or Smal_1993 or MetaCyc_GH1H_2045_MONOMER

68. xanthine:NAD+ oxidoreductase (MNXR5348_i), EC 1.1.1.204, 1.17.1.4
   H(+) + NADH(2-) + 7,9-dihydro-1H-purine-2,6,8(3H)-trione ⇌ 9H-xanthine + H2O + NAD(+)  (intracellular)
   Genes: Smal_1991 or Smal_1992 or Smal_1993

69. Hypoxanthine:oxygen oxidoreductase (MNXR5351_i), EC 1.17.1.4, 1.17.3.2, 1.2.3.11
   H2O + hypoxanthine + dioxygen ⇌ 9H-xanthine + hydrogen peroxide  (intracellular)
   Genes: Smal_1991 or Smal_1992 or Smal_1993

70. Xanthine:oxygen oxidoreductase (MNXR5352_i), EC 1.17.3.2
   hydrogen peroxide + 7,9-dihydro-1H-purine-2,6,8(3H)-trione ⇌ 9H-xanthine + H2O + dioxygen  (intracellular)
   Genes: Smal_1991 or Smal_1992 or Smal_1993

71. inosine:phosphate alpha-D-ribosyltransferase (MNXR4526_i), EC 2.4.2.1, 2.4.2.15, 2.4.2.44
   hypoxanthine + alpha-D-ribose 1-phosphate(2-) ⇌ inosine + phosphate  (intracellular)

72. AMP phosphoribohydrolase (MNXR55044_i), EC 3.2.2.4
   adenine + D-ribose 5-phosphate ⇌ AMP + H2O  (intracellular)
   Genes: Smal_3372 or MetaCyc_GH1H_3447_MONOMER

73. Adenosine:phosphate alpha-D-ribosyltransferase (MNXR4522_i), EC 2.4.2.1, 2.4.2.28
   adenosine + phosphate ⇌ adenine + alpha-D-ribose 1-phosphate(2-)  (intracellular)
   Genes: Smal_3255

74. D-Ribose 1,5-phosphomutase (MNXR55844_i), EC 5.4.2.2, 5.4.2.7
   alpha-D-ribose 1-phosphate(2-) ⇌ D-ribose 5-phosphate  (intracellular)
   Genes: Smal_0286 or Smal_0509

75. ATP:D-ribose-5-phosphate diphosphotransferase (MNXR55861_i), EC 2.7.6.1
   H(+) + AMP + 5-phosphoribosyl diphosphate ⇌ ATP + D-ribose 5-phosphate  (intracellular)
   Genes: Smal_0726 or MetaCyc_GH1H_740_MONOMER

76. ADP-ribose ribophosphohydrolase (MNXR54983_i), EC 3.6.1.-, 3.6.1.13, 3.6.1.21, 3.6.1.53
   H2O + ADP-D-ribose ⇌ 2 H(+) + AMP + D-ribose 5-phosphate  (intracellular)
   Genes: Smal_0696 or Smal_3080 or MetaCyc_GH1H_3151_MONOMER

77. ATP:GDP phosphotransferase (MNXR55757_i), EC 2.7.4.6, 2.7.4.8
   H(+) + GTP + ADP ⇌ ATP + GDP(2-)  (intracellular)
   Genes: Smal_1656 or Smal_3214

78. GTP phosphohydrolase (MNXR55786_i), EC 3.6.1.15, 3.6.1.3, 3.6.1.5, 3.6.5.-, 3.6.5.1, 3.6.5.2, 3.6.5.3, 3.6.5.4, 3.6.5.5, 3.6.5.6, 3.6.5.n1
   H(+) + H2O + GTP ⇌ H(+) + GDP(2-) + phosphate  (intracellular)
   Genes: MetaCyc_GH1H_1154_MONOMER

79. 1-(5-Phosphoribosyl)-5-amino-4-carboxyimidazole:L-aspartate ligase (ADP-forming) (MNXR4425_i), EC 6.3.2.6
   H(+) + (2S)-2-[5-amino-1-(5-O-phosphonato-beta-D-ribosyl)imidazole-4-carboxamido]succinate + ADP + phosphate ⇌ ATP + L-aspartate(1-) + 5-amino-1-(5-phosphonato-D-ribosyl)imidazole-4-carboxylate  (intracellular)
   Genes: Smal_3727 or MetaCyc_GH1H_3805_MONOMER

80. 5-carboxyamino-1-(5-phospho-D-ribosyl)imidazole carboxymutase (MNXR591_i), EC 5.4.99.18
   5-amino-1-(5-phosphonato-D-ribosyl)imidazole-4-carboxylate ⇌ 5-carboxylatoamino-1-(5-O-phosphonato-D-ribosyl)imidazole(3-)  (intracellular)
   Genes: Smal_1370 or MetaCyc_GH1H_1407_MONOMER

81. ATP:ADP phosphatransferase (MNXR883_i), EC 2.4.2.12, 2.7.4.6, 3.6.4.10
   ATP + ADP ⇌ ATP + ADP  (intracellular)
   Genes: Smal_1656 or Smal_3214

82. ATP:AMP phosphotransferase (MNXR479_i), EC 2.7.4.3
   AMP + ATP ⇌ 2 ADP  (intracellular)
   Genes: Smal_3302 or MetaCyc_GH1H_3377_MONOMER

83. ATP:adenosine 5'-phosphotransferase (MNXR486_i), EC 2.7.1.20, 2.7.1.74
   H(+) + AMP + ADP ⇌ adenosine + ATP  (intracellular)
   Genes: Smal_3455 or Smal_1458 or Smal_2603

84. Adenosine 5'-monophosphate phosphohydrolase (MNXR3880_i), EC 3.1.3.1, 3.1.3.2, 3.1.3.31, 3.1.3.5, 3.1.3.6, 3.6.1.11, 3.6.1.5, 3.6.1.9
   adenosine + phosphate ⇌ AMP + H2O  (intracellular)
   Genes: Smal_1458 or Smal_2603 or Smal_3455 or MetaCyc_GH1H_53_MONOMER or MetaCyc_GH1H_2664_MONOMER

85. ATP:IDP phosphotransferase (MNXR55766_i), EC 2.7.4.6
   H(+) + ATP + IDP ⇌ ITP(3-) + ADP  (intracellular)
   Genes: Smal_1656

86. guanosine 3'-diphosphate 5'-triphosphate 5'-phosphohydrolase (MNXR55609_i), EC 3.6.1.11, 3.6.1.40
   2 H(+) + guanosine 3',5'-bis(diphosphate) + phosphate ⇌ H(+) + guanosine 3'-diphosphate 5'-triphosphate + H2O  (intracellular)
   Genes: Smal_0821 or MetaCyc_GH1H_839_MONOMER

87. ATP:GTP 3'-diphosphotransferase (MNXR55610_i), EC 2.7.6.5
   H(+) + AMP + guanosine 3'-diphosphate 5'-triphosphate ⇌ ATP + GTP  (intracellular)
   Genes: Smal_3099 or MetaCyc_GH1H_3170_MONOMER or MetaCyc_GH1H_3331_MONOMER

88. P1,P4-bis(5'-adenosyl)-tetraphosphate nucleotidebisphosphohydrolase (MNXR734_i), EC 3.6.1.41
   2 H(+) + 2 ADP ⇌ P(1),P(4)-bis(5'-adenosyl) tetraphosphate(4-) + H2O  (intracellular)
   Genes: Smal_0666 or MetaCyc_GH1H_679_MONOMER

89. ATP phosphohydrolase (MNXR892_i), EC 3.6.3.6
   H2O + ATP ⇌ H(+) + ADP + phosphate  (intracellular)
   Genes: Smal_3078 or MetaCyc_GH1H_87_MONOMER or MetaCyc_GH1H_896_MONOMER or MetaCyc_GH1H_3079_MONOMER or MetaCyc_GH1H_3308_MONOMER or MetaCyc_GH1H_3926_MONOMER

90. ATP:dIDP phosphotransferase (MNXR55758_i), EC 2.7.4.6
   dIDP + ATP ⇌ dITP + ADP  (intracellular)
   Genes: Smal_1656

91. ATP:adenylylsulfate 3'-phosphotransferase (MNXR513_i), EC 2.7.1.25
   H(+) + 3'-phosphoadenosine-5'-phosphosulfate + ADP ⇌ adenosine 5'-phosphosulfate + ATP  (intracellular)
   Genes: Smal_3079

92. Allantoin amidohydrolase (MNXR55024_i), EC 3.5.2.5
   H2O + Allantoin ⇌ H(+) + allantoate  (intracellular)
   Genes: MetaCyc_GH1H_2799_MONOMER

93. Allantoate amidinohydrolase (MNXR665_i), EC 3.5.3.4
   H2O + allantoate ⇌ urea + (-)-ureidoglycolate  (intracellular)

Genes: Smal_3214, Smal_1656, Smal_2422, MetaCyc_GH1H_3287_MONOMER, Smal_0726, MetaCyc_GH1H_740_MONOMER, Smal_0286, Smal_0509, Smal_0206, Smal_0207, Smal_2295, Smal_2296, MetaCyc_GH1H_2299_MONOMER, Smal_0812, MetaCyc_GH1H_830_MONOMER, Smal_3665, MetaCyc_GH1H_3741_MONOMER, Smal_0965, Smal_1107, Smal_3662, MetaCyc_GH1H_998_MONOMER, Smal_0969, MetaCyc_GH1H_1002_MONOMER, MetaCyc_GH1H_3738_MONOMER, Smal_2627, MetaCyc_GH1H_2688_MONOMER, Smal_3727, MetaCyc_GH1H_3805_MONOMER, Smal_2811, Smal_2970, MetaCyc_GH1H_3041_MONOMER, Smal_0749, Smal_0750, Smal_0780, Smal_3259, Smal_0002, Smal_0535, Smal_0845, Smal_0857, Smal_0878, Smal_1251, Smal_2910, Smal_3941, MetaCyc_GH1H_1708_MONOMER, MetaCyc_GH1H_206_MONOMER, MetaCyc_GH1H_207_MONOMER, MetaCyc_GH1H_2349_MONOMER, MetaCyc_GH1H_2350_MONOMER, Smal_3302, MetaCyc_GH1H_3377_MONOMER, Smal_3013, MetaCyc_GH1H_3084_MONOMER, Smal_1458, Smal_2603, Smal_3455, MetaCyc_GH1H_53_MONOMER, MetaCyc_GH1H_2664_MONOMER, Smal_1628, MetaCyc_GH1H_1680_MONOMER, Smal_3372, MetaCyc_GH1H_3447_MONOMER, Smal_3255, Smal_1670, MetaCyc_GH1H_1722_MONOMER, Smal_1672, Smal_2384, Smal_3985, MetaCyc_GH1H_1724_MONOMER, MetaCyc_GH1H_2438_MONOMER, MetaCyc_GH1H_4065_MONOMER, Smal_2967, MetaCyc_GH1H_3038_MONOMER, Smal_3260, MetaCyc_GH1H_3333_MONOMER, Smal_3258, MetaCyc_GH1H_3331_MONOMER, Smal_0821, MetaCyc_GH1H_839_MONOMER, Smal_3099, MetaCyc_GH1H_3170_MONOMER, Smal_0666, MetaCyc_GH1H_679_MONOMER, Smal_1991, Smal_1992, Smal_1993, MetaCyc_GH1H_2045_MONOMER, Smal_0543, MetaCyc_GH1H_555_MONOMER, Smal_3078, Smal_3272, MetaCyc_GH1H_87_MONOMER, MetaCyc_GH1H_896_MONOMER, MetaCyc_GH1H_3079_MONOMER, MetaCyc_GH1H_3308_MONOMER, MetaCyc_GH1H_3926_MONOMER, Smal_0696, Smal_3080, MetaCyc_GH1H_3151_MONOMER, Smal_1371, MetaCyc_GH1H_1408_MONOMER, Smal_1370, MetaCyc_GH1H_1407_MONOMER, Smal_3079, MetaCyc_GH1H_2980_MONOMER, MetaCyc_GH1H_1140_MONOMER, MetaCyc_GH1H_1154_MONOMER, MetaCyc_GH1H_2799_MONOMER